One subsystem of GCA_000011065.1 (dienerlab/2026_strain_course), a genome-scale metabolic model of an organism or community that the file does not name: 23 reactions and 4 genes.

reaction | equation | compartment | EC | gene rule | PMID
Ethanol:NAD+ oxidoreductase | NAD + Ethanol <-> H+ + NADH + Acetaldehyde | cytosol | 1.1.1.1 | AE015928_1_3869 | -
Glycerol:NAD+ oxidoreductase | NAD + Glycerol <-> H+ + NADH + D-Glyceraldehyde | cytosol | 1.1.1.21 | AE015928_1_1419 or AE015928_1_2733 or AE015928_1_3869 | -
L-Leucine:2-oxoglutarate aminotransferase | 2-Oxoglutarate + L-Leucine <-> L-Glutamate + 4MOP | cytosol | 2.6.1.42 | AE015928_1_3994 | -
L-Valine:2-oxoglutarate aminotransferase | 2-Oxoglutarate + L-Valine <-> L-Glutamate + 3-Methyl-2-oxobutanoate | cytosol | 2.6.1.42 | AE015928_1_3994 | -
L-Isoleucine:2-oxoglutarate aminotransferase | 2-Oxoglutarate + L-Isoleucine <-> L-Glutamate + 3MOP | cytosol | 2.6.1.42 | AE015928_1_3994 | -
(3S)-3-Methyl-2-oxopentanoate carboxy-lyase | H+ + 3MOP -> CO2 + 2-Methylbutanal | cytosol | 4.1.1.72 | - | -
Retinol:NAD+ oxidoreductase | NAD + Retinol <-> H+ + NADH + Retinal | cytosol | 1.1.1.1 | AE015928_1_3869 | -
(R)-Mevalonate:NAD+ oxidoreductase | NADH + Mevaldate -> NAD + Mevalonic acid | cytosol | 1.1.1.1 | AE015928_1_3869 | -
Propane-1,3-diol:NAD+ 1-oxidoreductase | H+ + NADH + Propanal <-> NAD + Optal | cytosol | 1.1.1.1 | AE015928_1_3869 | -
Phenylethylalcohol:NAD+ oxidoreductase | NAD + 2-phenylethanol <-> H+ + NADH + alpha-Tolualdehyde | cytosol | 1.1.1.1 | AE015928_1_3869 | -
4-Hydroxyphenylethanol:NAD+ oxidoreductase | NAD + Tyrosol <-> H+ + NADH + 4-Hydroxyphenylacetaldehyde | cytosol | 1.1.1.1 | AE015928_1_3869 | -
rxn03282 | NAD + 5beta-Cholestane-3alpha,7alpha,26-triol <-> H+ + NADH + 3alpha,7alpha-Dihydroxy-5beta-cholestan-26-al | cytosol | 1.1.1.1 | AE015928_1_3869 | -
3,4-Dihydroxyphenylethyleneglycol:NAD+ oxidoreductase | NAD + 3,4-Dihydroxyphenylethyleneglycol <-> H+ + NADH + 3,4-Dihydroxymandelaldehyde | cytosol | 1.1.1.1 | AE015928_1_3869 | -
3-Methylbutanol:NAD(P) oxidoreductase | NAD + Isoamyl alcohol <-> H+ + NADH + 3-Methylbutanal | cytosol | 1.1.1.1 | AE015928_1_3869 | -
1-hydroxymethylnaphthalene:NAD+ oxidoreductase | NAD + 1-Naphthalenemethanol <-> H+ + NADH + 1-Naphthaldehyde | cytosol | 1.1.1.1 | AE015928_1_3869 | -
(2-naphthyl)methanol:NAD+ oxidoreductase | NAD + (2-Naphthyl)methanol <-> H+ + NADH + 2-Naphthaldehyde | cytosol | 1.1.1.1 | AE015928_1_3869 | -
Trichloroethanol:NAD+ oxidoreductase | H+ + NADH + Chloral hydrate -> H2O + NAD + Trichloroethanol | cytosol | 1.1.1.1 | AE015928_1_3869 | -
alcophosphamide:NAD+ oxidoreductase | H+ + NADH + Aldophosphamide <-> NAD + Alcophosphamide | cytosol | 1.1.1.1 | AE015928_1_3869 | -
2-phenyl-1,3-propanediol monocarbamate:NAD+ oxidoreductase | NAD + 2-Phenyl-1,3-propanediol monocarbamate <-> H+ + NADH + 3-Carbamoyl-2-phenylpropionaldehyde | cytosol | 1.1.1.1 | AE015928_1_3869 | -
4-hydroxy-5-phenyltetrahydro-1,3-oxazin-2-one:NAD+ oxidoreductase | NAD + 4-Hydroxy-5-phenyltetrahydro-1,3-oxazin-2-one <-> H+ + NADH + 5-Phenyl-1,3-oxazinane-2,4-dione | cytosol | 1.1.1.1 | AE015928_1_3869 | -
aldehyde dehydrogenase (isobutyl alcohol, NAD) | H+ + NADH + 2-methylpropanal -> NAD + Isobutyl alcohol | cytosol | 1.1.1.1 | AE015928_1_3869 | -
trans-3-Chloro-2-propene-1-ol:NAD+ oxidoreductase | NAD + trans-3-Chloro-2-propene-1-ol <-> H+ + NADH + 3-Chloroallyl aldehyde | cytosol | 1.1.1.1 | AE015928_1_3869 | -
cis-3-Chloro-2-propene-1-ol:NAD+ oxidoreductase | NAD + cis-3-Chloro-2-propene-1-ol <-> H+ + NADH + cis-3-Chloroallyl aldehyde | cytosol | 1.1.1.1 | AE015928_1_3869 | -

Subsystem: L-valine degradation II